Glycerolipid metabolism in an organism that the file does not name
Subsystem of halo_keggmodel_30 (Halo-GEM), a genome-scale metabolic model of an organism that the file does not name. It holds 9 reactions and 15 genes.

1. ATP:glycerol 3-phosphotransferase, EC 2.7.1.30
   ATP + Glycerol <=> ADP + sn-Glycerol 3-phosphate  (system)
   Genes: g0173
   Note: Included by getKEGGModelFromOrganism (using HMMs)

2. acyl-CoA:sn-glycerol-3-phosphate 1-O-acyltransferase, EC 2.3.1.15
   Acyl-CoA + sn-Glycerol 3-phosphate <=> CoA + 1-Acyl-sn-glycerol 3-phosphate  (system)
   Genes: g0323 or g0980
   Note: Included by getKEGGModelFromOrganism (using HMMs)

3. acyl-CoA:1-acyl-sn-glycerol-3-phosphate 2-O-acyltransferase, EC 2.3.1.51
   CoA + Phosphatidate <=> Acyl-CoA + 1-Acyl-sn-glycerol 3-phosphate  (system)
   Genes: g2076 or g2395
   Note: Included by getKEGGModelFromOrganism (using HMMs)

4. D-Glyceraldehyde:NAD+ oxidoreductase, EC 1.2.1.3
   H2O + NAD+ + D-Glyceraldehyde <=> NADH + H+ + D-Glycerate  (system)
   Genes: g1006
   Note: Included by getKEGGModelFromOrganism (using HMMs)

5. ATP:(R)-glycerate 2-phosphotransferase, EC 2.7.1.165
   ATP + D-Glycerate <=> ADP + 2-Phospho-D-glycerate  (system)
   Genes: g1238 or g3358
   Note: Included by getKEGGModelFromOrganism (using HMMs)

6. ATP:1,2-diacylglycerol 3-phosphotransferase, EC 2.7.1.107
   ATP + 1,2-Diacyl-sn-glycerol <=> ADP + Phosphatidate  (system)
   Genes: g0421
   Note: Included by getKEGGModelFromOrganism (using HMMs)

7. UDP-alpha-D-glucose:1,2-diacyl-sn-glycerol 3-beta-D-glucosyltransferase, EC 2.4.1.315, 2.4.1.336
   UDP-glucose + 1,2-Diacyl-sn-glycerol <=> UDP + 3-D-Glucosyl-1,2-diacylglycerol  (system)
   Genes: g3867 or g1387
   Note: Included by getKEGGModelFromOrganism (using HMMs)

8. propane-1,3-diol:NAD+ 1-oxidoreductase, EC 1.1.1.202
   NADH + H+ + 3-Hydroxypropanal => NAD+ + Propane-1,3-diol  (system)
   Genes: g1556
   Note: Included by getKEGGModelFromOrganism (using HMMs)

9. UDP-alpha-D-glucose:1,2-diacyl-sn-glycerol 3-alpha-D-glucosyltransferase, EC 2.4.1.337
   UDP-glucose + 1,2-Diacyl-sn-glycerol <=> UDP + 1,2-Diacyl-3-alpha-D-glucosyl-sn-glycerol  (system)
   Genes: g0558 or g2180 or g0590
   Note: Included by getKEGGModelFromOrganism (using HMMs)

Genes: g0173, g0323, g0980, g1006, g0421, g2076, g2395, g3867, g1387, g1556, g1238, g3358, g0558, g2180, g0590